Path2Models BMID000000141519: Riboflavin metabolism
Organism: Escherichia coli O103:H2 (strain 12009 / EHEC)
13 reactions and 17 genes.
The model assigns no subsystems; reactions are grouped by the KEGG pathway of their KEGG reaction, so a group may be only a fragment of its pathway. Arrows are two-way because the pipeline did not curate directions.

- H(+) + ATP + flavin mononucleotide ⇌ diphosphate(3-) + FAD in the intracellular. ATP:FMN adenylyltransferase (EC 2.7.7.2), encoded by ECO103_0026 or MetaCyc_GJA9_26_MONOMER. KEGG R00161.
- 3 H2O + GTP ⇌ 2 H(+) + diphosphate(3-) + formate + 2,5-diamino-4-hydroxy-6-(5-phosphonatoribosylamino)pyrimidine(3-) in the intracellular. GTP 7,8-8,9-dihydrolase (diphosphate-forming) (EC 3.5.4.25), encoded by ECO103_1440 or MetaCyc_GJA9_1482_MONOMER. KEGG R00425.
- H(+) + H2O + 2,5-diamino-4-hydroxy-6-(5-phosphonatoribosylamino)pyrimidine(3-) ⇌ NH4(+) + 5-amino-6-(5-phospho-D-ribosylamino)uracil in the intracellular. 2,5-Diamino-6-hydroxy-4-(5-phosphoribosylamino)-pyrimidine 2-aminohydrolase (EC 3.5.4.26), encoded by ECO103_0388 or MetaCyc_GJA9_398_MONOMER. KEGG R03459.
- H(+) + 5-amino-6-(5-phospho-D-ribosylamino)uracil + NADPH ⇌ 5-amino-6-(5-phospho-D-ribitylamino)uracil + NADP(+) in the intracellular. 5-amino-6-(5-phosphoribitylamino)uracil:NADP+ 1'-oxidoreductase (EC 1.1.1.193), encoded by ECO103_0388 or MetaCyc_GJA9_398_MONOMER. KEGG R03458.
- 5-amino-6-(D-ribitylamino)uracil + phosphate ⇌ 5-amino-6-(5-phospho-D-ribitylamino)uracil + H2O in the intracellular. R07280 (EC 3.1.3.-), no gene assigned. KEGG R07280.
- 2 H(+) + flavin mononucleotide + NADPH ⇌ FMNH2 + NADP(+) in the intracellular. FMNH2:NADP+ oxidoreductase (EC 1.5.1.-, 1.5.1.29, 1.5.1.38, 1.5.1.39), encoded by ECO103_0982 or ECO103_4321 or MetaCyc_GJA9_1013_MONOMER. KEGG R05706.
- 2 H(+) + NADH(2-) + flavin mononucleotide ⇌ FMNH2 + NAD(+) in the intracellular. FMNH2:NAD+ oxidoreductase (EC 1.5.1.-, 1.5.1.29, 1.5.1.39, 1.5.1.41, 1.5.1.42), encoded by ECO103_4321 or ECO103_0982. KEGG R05705.
- H(+) + 1-deoxy-L-glycero-tetrulose 4-phosphate + formate ⇌ D-ribulose 5-phosphate(2-) in the intracellular. D-ribulose 5-phosphate formate-lyase (L-3,4-dihydroxybutan-2-one 4-phosphate-forming) (EC 4.1.99.12), encoded by ECO103_3720 or MetaCyc_GJA9_3848_MONOMER. KEGG R07281.
- H2O + flavin mononucleotide ⇌ riboflavin + phosphate in the intracellular. riboflavin-5-phosphate phosphohydrolase (acid optimum) (EC 3.1.3.-, 3.1.3.2), encoded by ECO103_1025 or ECO103_4805. KEGG R00548.
- H(+) + flavin mononucleotide + ADP ⇌ riboflavin + ATP in the intracellular. ATP:riboflavin 5'-phosphotransferase (EC 2.7.1.26), encoded by ECO103_0026 or MetaCyc_GJA9_26_MONOMER. KEGG R00549.
- H(+) + riboflavin + 5-amino-6-(D-ribitylamino)uracil ⇌ H(+) + 2 6,7-dimethyl-8-(1-D-ribityl)lumazine in the intracellular. 6,7-Dimethyl-8-(1-D-ribityl)lumazine:6,7-dimethyl-8-(1-D-ribityl)lumazine 2,3-butanediyltransferase (EC 2.5.1.9), encoded by ECO103_1804 or MetaCyc_GJA9_399_MONOMER or MetaCyc_GJA9_1851_MONOMER. KEGG R00066.
- H(+) + 6,7-dimethyl-8-(1-D-ribityl)lumazine + 2 H2O + phosphate ⇌ H(+) + 1-deoxy-L-glycero-tetrulose 4-phosphate + 5-amino-6-(D-ribitylamino)uracil in the intracellular. 5-amino-6-(D-ribitylamino)uracil butanedionetransferase (EC 2.5.1.78, 2.5.1.9), encoded by ECO103_0389 or MetaCyc_GJA9_399_MONOMER. KEGG R04457.
- H(+) + CDP + flavin mononucleotide ⇌ riboflavin + CTP(3-) in the intracellular. CTP:riboflavin 5'-phosphotransferase (EC 2.7.1.161), encoded by ECO103_0026. KEGG R08574.

Genes: ECO103_3720, MetaCyc_GJA9_3848_MONOMER, ECO103_0026, MetaCyc_GJA9_26_MONOMER, ECO103_1025, ECO103_4805, ECO103_1440, MetaCyc_GJA9_1482_MONOMER, ECO103_0388, MetaCyc_GJA9_398_MONOMER, ECO103_0389, MetaCyc_GJA9_399_MONOMER, ECO103_1804, MetaCyc_GJA9_1851_MONOMER, ECO103_0982, ECO103_4321, MetaCyc_GJA9_1013_MONOMER